Inositol phosphate metabolism in an organism or community that the file does not name
Subsystem of Shewanella_SEED_model (YongNie-PKU/GSMM-models), a genome-scale metabolic model of an organism or community that the file does not name. It holds 8 reactions and 6 genes.
The model file names no subsystems; reactions are grouped by the subsystem or pathway that their identifiers have in BiGG, VMH, KEGG or MetaCyc, so a group may be only a fragment of its pathway.

reaction | equation | compartment | EC | gene rule | PMID
1D myo Inositol 1 phosphate phosphohydrolase | H2O + Inositol 1-phosphate => Phosphate + L-Inositol | cytosol_0 | 3.1.3.25 | ABI38809.1 | -
1-phosphatidyl-1D-myo-inositol-3,4-bisphosphate 4-phosphohydrolase | H2O + 1-Phosphatidyl-1D-myo-inositol 3,4-bisphosphate <=> Phosphate + H+ + 1-Phosphatidyl-1D-myo-inositol 3-phosphate | cytosol_0 | 3.1.3.66 | ABI37251.1 or ABI39688.1 | -
D-myo-Inositol-3,4-bisphosphate 4-phosphohydrolase | H2O + Inositol 3,4-bisphosphate <=> Phosphate + 2 H+ + Inositol 3-phosphate | cytosol_0 | 3.1.3.66 | ABI37251.1 or ABI39688.1 | -
myo inositol hexakisphosphate 4 phosphohydrolase | H2O + Phytate <=> Phosphate + H+ + Inositol 1,2,3,5,6-pentakisphosphate | cytosol_0 | 3.1.3.26, 3.1.3.62 | ABI38122.1 | -
1D myo Inositol 4 phosphate phosphohydrolase | H2O + Inositol 4-phosphate => Phosphate + L-Inositol | cytosol_0 | 3.1.3.25 | ABI38809.1 | -
ATP:1D-myo-inositol-1,4,5-trisphosphate 3-phosphotransferase | ATP + Ins(1,4,5)P3 <=> ADP + Inositol 1,3,4,5-tetrakisphosphate | cytosol_0 | 2.7.1.127 | ABI39492.1 | -
D-myo-Inositol 1,3,4,5-tetrakisphosphate 5-phosphohydrolase | H2O + Inositol 1,3,4,5-tetrakisphosphate <=> Phosphate + H+ + Inositol 1,3,4-trisphosphate | cytosol_0 | 3.1.3.56 | ABI38602.1 | -
D-myo-Inositol-1,4,5-trisphosphate 5-phosphohydrolase | H2O + Ins(1,4,5)P3 <=> Phosphate + H+ + Inositol 1,4-bisphosphate | cytosol_0 | 3.1.3.56, 3.1.3.56- | ABI38602.1 | -

Genes: ABI38809.1, ABI37251.1, ABI39688.1, ABI38122.1, ABI38602.1, ABI39492.1